AGORA2 Escherichia coli TT12B: Ubiquinone and other terpenoid-quinone biosynthesis
Organism: Escherichia coli TT12B
27 reactions and 17 genes.

reaction | equation | compartment | EC | gene rule | PMID
oxidoreductase | 2-Octaprenyl-3-methyl-6-methoxy-1,4-benzoquinone + NADPH + O2 => H2O + NADP+ + 2-Octaprenyl-3-methyl-5-hydroxy-6-methoxy-1,4-benzoquinone | cytosol | 1.14.13.- | 1005555.3.1008_16.peg | -
3-demethylubiquinone-9 3-o-methyltransferase | S-Adenosyl-L-methionine + 2-Octaprenyl-3-methyl-5-hydroxy-6-methoxy-1,4-benzoquinone <=> S-Adenosyl-L-homocysteine + Ubiquinone-8 | cytosol | 2.1.1.64 | 1005555.3.3121_11.peg or 1005555.3.3121_11.peg | -
S-adenosylmethione,2-demthylmenaquinone methyltransferase (menaquinone 7) | S-Adenosyl-L-homocysteine + Menaquinol 7 + NADP+ => 2-Demethylmenaquinone 7 + S-Adenosyl-L-methionine + NADPH | cytosol | - | - | -
1,4-dihydroxy-2-naphthoate polyprenyltransferase | 2-Demethylmenaquinone 7 + CO2 + NADH + Diphosphate => 1,4-Dihydroxy-2-naphthoate + all-trans-Heptaprenyl diphosphate + NAD+ | cytosol | 2.5.1.74 | - | -
1,4-dihydroxy-2-naphthoate octaprenyltransferase | 1,4-Dihydroxy-2-naphthoate + all-trans-Octaprenyl diphosphate => 2-Demethylmenaquinone 8 + CO2 + H+ + Diphosphate | cytosol | - | 1005555.3.4953.peg | -
S-adenosylmethione:2-demthylmenaquinone methyltransferase (menaquinone 8) | 2-Demethylmenaquinone 8 + S-Adenosyl-L-methionine <=> S-Adenosyl-L-homocysteine + H+ + Menaquinone 8 | cytosol | - | 1005555.3.4848.peg | -
1,4-dihydroxy-2-naphthoate octaprenyltransferase | 1,4-Dihydroxy-2-naphthoate + H+ + all-trans-Octaprenyl diphosphate => 2-Demethylmenaquinol 8 + CO2 + Diphosphate | cytosol | 2.5.1.74 | - | -
S-adenosylmethione:2-demthylmenaquinole methyltransferase (menaquinone 8) | 2-Demethylmenaquinol 8 + S-Adenosyl-L-methionine => S-Adenosyl-L-homocysteine + H+ + Menaquinol 8 | cytosol | 2.1.1.163 | - | -
3-Dimethylubiquinonol 3-methyltransferase | 2-Octaprenyl-3-methyl-5-hydroxy-6-methoxy-1,4-benzoquinol + S-Adenosyl-L-methionine => S-Adenosyl-L-homocysteine + H+ + Ubiquinol-8 | cytosol | 2.1.1.64 | - | -
2-octaprenyl-6-hydroxyphenol methylase | 2-Octaprenyl-6-hydroxyphenol + S-Adenosyl-L-methionine => 2-Octaprenyl-6-methoxyphenol + S-Adenosyl-L-homocysteine + H+ | cytosol | 2.1.1.222, 2.1.1.64 | 1005555.3.3121_11.peg or 1005555.3.3121_11.peg | -
2-octaprenyl-6-methoxyphenol hydroxylase | 2-Octaprenyl-6-methoxyphenol + O2 => 2-Octaprenyl-6-methoxy-1,4-benzoquinone + H2O | cytosol | 1.14.13.- | 1005555.3.3822.peg | -
2-octaprenyl-6-methoxyphenol hydroxylase (anaerobic) | 2-Octaprenyl-6-methoxyphenol + 2 ATP + 3 H2O + NAD+ => 2-Octaprenyl-6-methoxy-1,4-benzoquinol + 2 ADP + 3 H+ + NADH + 2 phosphate | cytosol | 1.14.13.- | - | -
2-Octaprenyl-6-methoxy-benzoquinol methylase | 2-Octaprenyl-6-methoxy-1,4-benzoquinol + S-Adenosyl-L-methionine => 2-Octaprenyl-3-methyl-6-methoxy- 1,4-benzoquinol + S-Adenosyl-L-homocysteine + H+ | cytosol | 2.1.1.201 | - | -
2-Octaprenyl-3-methyl-6-methoxy-1,4-benzoquinol hydroxylase (anaerobic) | 2-Octaprenyl-3-methyl-6-methoxy- 1,4-benzoquinol + 2 ATP + 3 H2O + NAD+ => 2-Octaprenyl-3-methyl-5-hydroxy-6-methoxy-1,4-benzoquinol + 2 ADP + 3 H+ + NADH + 2 phosphate | cytosol | 1.14.13.- | - | -
Chorismate pyruvate lyase | chorismate => 4-hydroxybenzoate + Pyruvate | cytosol | 4.1.3.40 | 1005555.3.5068_1.peg | -
Hydroxybenzoate octaprenyltransferase | 4-hydroxybenzoate + all-trans-Octaprenyl diphosphate => 3-Octaprenyl-4-hydroxybenzoate + Diphosphate | cytosol | 2.5.1.39 | 1005555.3.5069_4.peg | -
Octaprenyl-hydroxybenzoate decarboxylase | 3-Octaprenyl-4-hydroxybenzoate + H+ => 2-Octaprenylphenol + CO2 | cytosol | 4.1.1.- | 1005555.3.4856_6.peg | -
2-Octaprenylphenol hydroxylase (anaerobic) | 2-Octaprenylphenol + 2 ATP + 3 H2O + NAD+ => 2-Octaprenyl-6-hydroxyphenol + 2 ADP + 3 H+ + NADH + 2 phosphate | cytosol | - | - | -
2 succinyl 6 hydroxy 2 4 cyclohexadiene 1 carboxylate synthase | 2-Oxoglutarate + H+ + Isochorismate <=> 2-Succinyl-6-hydroxy-2,4-cyclohexadiene-1-carboxylate + CO2 + Pyruvate | cytosol | 4.2.99.20, 2.2.1.9 | - | -
O-succinylbenzoate-CoA synthase | 2-Succinyl-6-hydroxy-2,4-cyclohexadiene-1-carboxylate => H2O + o-Succinylbenzoate | cytosol | 4.2.1.- | 1005555.3.3155.peg | -
o-succinylbenzoate-CoA ligase | ATP + CoA + o-Succinylbenzoate => AMP + Diphosphate + O-Succinylbenzoyl-CoA | cytosol | 6.2.1.26 | 1005555.3.3154.peg | -
1,4-dihydroxy-2-naphthoyl-CoA synthase | H+ + O-Succinylbenzoyl-CoA => 1,4-Dihydroxy-2-naphthoyl-CoA + H2O | cytosol | - | BC50_RS10015 | -
1,4-dihydroxy-2-naphthoyl-CoA hydrolase | 1,4-Dihydroxy-2-naphthoyl-CoA + H2O => CoA + 1,4-Dihydroxy-2-naphthoate + H+ | cytosol | - | 1005555.3.2475.peg | -
naphthoate synthase | O-Succinylbenzoyl-CoA => CoA + 1,4-Dihydroxy-2-naphthoate | cytosol | 4.1.3.36 | 1005555.3.3156.peg | -
isochorismate synthase | chorismate <=> Isochorismate | cytosol | 5.4.99.6 | 1005555.3.930.peg or 1005555.3.3159.peg | -
2-succinyl-5-enolpyruvyl-6-hydroxy-3-cyclohexene-1-carboxylic-acid synthase | 2-Oxoglutarate + H+ + Isochorismate => 2-Succinyl-5-enolpyruvyl-6-hydroxy-3-cyclohexene-1-carboxylate + CO2 | cytosol | 2.2.1.9 | 1005555.3.3158.peg | -
2-succinyl-6-hydroxy-2,4-cyclohexadiene-1-carboxylate synthase | 2-Succinyl-5-enolpyruvyl-6-hydroxy-3-cyclohexene-1-carboxylate => 2-Succinyl-6-hydroxy-2,4-cyclohexadiene-1-carboxylate + Pyruvate | cytosol | 4.2.99.20 | 1005555.3.3157.peg | -